One subsystem of Lactobacillus plantarum strain FlyG8.1.2 (Tjmoutinho/Lactobacillus), a genome-scale metabolic model of Lactiplantibacillus plantarum: 22 reactions and 43 genes.
The model file names no subsystems; reactions are grouped by the subsystem or pathway that their identifiers have in BiGG, VMH, KEGG or MetaCyc, so a group may be only a fragment of its pathway.

1. ATP:oxaloacetate carboxy-lyase (transphosphorylating;phosphoenolpyruvate-forming), EC 4.1.1.49
   ATP + Oxaloacetate -> ADP + CO2 + Phosphoenolpyruvate  (cytosol)
   Genes: 1590_._605_._peg_._1145

2. ITP:oxaloacetate carboxy-lyase (adding ITP; phosphoenolpyruvate-forming), EC 4.1.1.32
   Oxaloacetate + ITP <-> CO2 + Phosphoenolpyruvate + IDP  (cytosol)
   Genes: 1590_._605_._peg_._51

3. ATP:pyruvate 2-O-phosphotransferase, EC 2.7.1.40
   ATP + Pyruvate <-> ADP + Phosphoenolpyruvate + H+  (cytosol)
   Genes: 1590_._605_._peg_._2472

4. 2-phospho-D-glycerate hydro-lyase (phosphoenolpyruvate-forming), EC 4.2.1.11
   2-Phospho-D-glycerate <-> H2O + Phosphoenolpyruvate  (cytosol)
   Genes: 1590_._605_._peg_._2494 or 1590_._605_._peg_._3336 or 1590_._605_._peg_._692

5. Salicin 6-phosphate glucohydrolase, EC 3.2.1.86
   H2O + Salicin-6P -> beta-D-Glucose 6-phosphate + Saligenin  (cytosol)
   Genes: (1590_._605_._peg_._1285 or 1590_._605_._peg_._1864 or 1590_._605_._peg_._2939 or 1590_._605_._peg_._2940 or 1590_._605_._peg_._382 or 1590_._605_._peg_._395 or 1590_._605_._peg_._396 or 1590_._605_._peg_._662 or 1590_._605_._peg_._811) or (1590_._605_._peg_._1285 or 1590_._605_._peg_._1864 or 1590_._605_._peg_._2939 or 1590_._605_._peg_._2940 or 1590_._605_._peg_._382 or 1590_._605_._peg_._395 or 1590_._605_._peg_._396 or 1590_._605_._peg_._662 or 1590_._605_._peg_._811)

6. beta-D-Glucose 6-phosphate ketol-isomerase, EC 5.3.1.9
   beta-D-Glucose 6-phosphate <-> D-fructose-6-phosphate  (cytosol)
   Genes: 1590_._605_._peg_._2194

7. ATP:beta-D-glucose 6-phosphotransferase, EC 2.7.1.1, 2.7.1.2
   ATP + beta-D-Glucose <-> ADP + H+ + beta-D-Glucose 6-phosphate  (cytosol)
   Genes: 1590_._605_._peg_._11

8. alpha-D-Glucose 6-phosphate ketol-isomerase, EC 5.1.3.15, 5.3.1.9
   D-glucose-6-phosphate <-> beta-D-Glucose 6-phosphate  (cytosol)
   Genes: 1590_._605_._peg_._2194

9. D-Glyceraldehyde-3-phosphate:NAD+ oxidoreductase(phosphorylating), EC 1.2.1.12, 1.2.1.59
   NAD + Phosphate + Glyceraldehyde3-phosphate <-> NADH + H+ + 1,3-Bisphospho-D-glycerate  (cytosol)
   Genes: 1590_._605_._peg_._3339

10. ATP:3-phospho-D-glycerate 1-phosphotransferase, EC 2.7.2.3
   ATP + 3-Phosphoglycerate <-> ADP + 1,3-Bisphospho-D-glycerate  (cytosol)
   Genes: 1590_._605_._peg_._3338

11. GTP:oxaloacetate carboxy-lyase (adding GTP;phosphoenolpyruvate-forming), EC 4.1.1.32
   Oxaloacetate + GTP -> CO2 + GDP + Phosphoenolpyruvate  (cytosol)
   Genes: 1590_._605_._peg_._51

12. (S)-Lactate:NAD+ oxidoreductase, EC 1.1.1.27
   NAD + L-Lactate <-> NADH + Pyruvate + H+  (cytosol)
   Genes: (1590_._605_._peg_._1249 or 1590_._605_._peg_._1418 or 1590_._605_._peg_._1917 or 1590_._605_._peg_._1987 or 1590_._605_._peg_._3033 or 1590_._605_._peg_._3034) or (1590_._605_._peg_._1249 or 1590_._605_._peg_._1418 or 1590_._605_._peg_._1917 or 1590_._605_._peg_._1987 or 1590_._605_._peg_._3033 or 1590_._605_._peg_._3034)

13. pyruvate:thiamin diphosphate acetaldehydetransferase (decarboxylating), EC 1.2.4.1, 2.2.1.6, 4.1.1.1
   Pyruvate + TPP + H+ -> CO2 + 2-Hydroxyethyl-ThPP  (cytosol)
   Genes: 1590_._605_._peg_._2338 or (1590_._605_._peg_._2364 and 1590_._605_._peg_._2365)

14. 2-(alpha-Hydroxyethyl)thiamine diphosphate:lipoamide, EC 1.2.4.1
   Lipoamide + 2-Hydroxyethyl-ThPP <-> TPP + S-Acetyldihydrolipoamide  (cytosol)
   Genes: 1590_._605_._peg_._2364 and 1590_._605_._peg_._2365

15. acetyl-CoA:enzyme N6-(dihydrolipoyl)lysine S-acetyltransferase, EC 2.3.1.12
   Acetyl-CoA + Dihydrolipoamide <-> CoA + S-Acetyldihydrolipoamide  (cytosol)
   Genes: 1590_._605_._peg_._2363

16. D-glyceraldehyde-3-phosphate aldose-ketose-isomerase, EC 5.3.1.1
   Glyceraldehyde3-phosphate <-> Glycerone-phosphate  (cytosol)
   Genes: 1590_._605_._peg_._3337

17. Arbutin 6-phosphate glucohydrolase, EC 3.2.1.86
   H2O + Arbutin-6P -> Quinol + beta-D-Glucose 6-phosphate  (cytosol)
   Genes: (1590_._605_._peg_._1285 or 1590_._605_._peg_._1864 or 1590_._605_._peg_._2939 or 1590_._605_._peg_._2940 or 1590_._605_._peg_._382 or 1590_._605_._peg_._395 or 1590_._605_._peg_._396 or 1590_._605_._peg_._662 or 1590_._605_._peg_._811) or (1590_._605_._peg_._1285 or 1590_._605_._peg_._1864 or 1590_._605_._peg_._2939 or 1590_._605_._peg_._2940 or 1590_._605_._peg_._382 or 1590_._605_._peg_._395 or 1590_._605_._peg_._396 or 1590_._605_._peg_._662 or 1590_._605_._peg_._811)

18. 2-Phospho-D-glycerate 2,3-phosphomutase, EC 5.4.2.1, 5.4.2.11, 5.4.2.12
   2-Phospho-D-glycerate <-> 3-Phosphoglycerate  (cytosol)
   Genes: 1590_._605_._peg_._463 or 1590_._605_._peg_._952

19. Ethanol:NAD+ oxidoreductase, EC 1.1.1.1, 1.1.1.71
   NAD + Ethanol <-> NADH + H+ + Acetaldehyde  (cytosol)
   Genes: (1590_._605_._peg_._1064 or 1590_._605_._peg_._1441 or 1590_._605_._peg_._2698 or 1590_._605_._peg_._587 or 1590_._605_._peg_._98) or (1590_._605_._peg_._1064 or 1590_._605_._peg_._1441 or 1590_._605_._peg_._2698 or 1590_._605_._peg_._587 or 1590_._605_._peg_._98)

20. Acetaldehyde:NAD+ oxidoreductase, EC 1.2.1.3, 1.2.1.5
   H2O + NAD + Acetaldehyde -> NADH + Acetate + 2 H+  (cytosol)
   Genes: 1590_._605_._peg_._2764

21. alpha-D-Glucose 1-phosphate 1,6-phosphomutase, EC 5.4.2.2, 5.4.2.5
   Glucose-1-phosphate <-> D-glucose-6-phosphate  (cytosol)
   Genes: 1590_._605_._peg_._3361 or (1590_._605_._peg_._2749 or 1590_._605_._peg_._2779)

22. D-glucose 1-epimerase, EC 5.1.3.3
   D-Glucose <-> beta-D-Glucose  (cytosol)
   Genes: 1590_._605_._peg_._3304 or 1590_._605_._peg_._356

Genes: 1590_._605_._peg_._1145, 1590_._605_._peg_._2364, 1590_._605_._peg_._2365, 1590_._605_._peg_._51, 1590_._605_._peg_._2472, 1590_._605_._peg_._1285, 1590_._605_._peg_._1864, 1590_._605_._peg_._2939, 1590_._605_._peg_._2940, 1590_._605_._peg_._382, 1590_._605_._peg_._395, 1590_._605_._peg_._396, 1590_._605_._peg_._662, 1590_._605_._peg_._811, 1590_._605_._peg_._3339, 1590_._605_._peg_._2764, 1590_._605_._peg_._2194, 1590_._605_._peg_._1249, 1590_._605_._peg_._1418, 1590_._605_._peg_._1917, 1590_._605_._peg_._1987, 1590_._605_._peg_._3033, 1590_._605_._peg_._3034, 1590_._605_._peg_._3337, 1590_._605_._peg_._2363, 1590_._605_._peg_._11, 1590_._605_._peg_._3338, 1590_._605_._peg_._463, 1590_._605_._peg_._952, 1590_._605_._peg_._1064, 1590_._605_._peg_._1441, 1590_._605_._peg_._2698, 1590_._605_._peg_._587, 1590_._605_._peg_._98, 1590_._605_._peg_._2338, 1590_._605_._peg_._2494, 1590_._605_._peg_._3336, 1590_._605_._peg_._692, 1590_._605_._peg_._3361, 1590_._605_._peg_._2749, 1590_._605_._peg_._2779, 1590_._605_._peg_._3304, 1590_._605_._peg_._356

Subsystem: Glycolysis / Gluconeogenesis